Cardiolipin Biosynthesis CL(i-12:0/i-15:0/i-17:0/i-21:0) (SMP0052245, PW053153)

Organism: Homo sapiens
Category: Disease

Summary:
Cardiolipin (CL) is an important component of the inner mitochondrial membrane where it constitutes about 20% of the total lipid composition. It is essential for the optimal function of numerous enzymes that are involved in mitochondrial energy metabolism. (Wikipedia) Cardiolipin biosynthesis occurs mainly in the mitochondria, but there also exists an alternative synthesis route for CDP-diacylglycerol that takes place in the endoplasmic reticulum. This second route may supplement this pathway. All membrane-localized enzymes are coloured dark green in the image. First, dihydroxyacetone phosphate (or glycerone phosphate) from glycolysis is used by the cytosolic enzyme glycerol-3-phosphate dehydrogenase [NAD(+)] to synthesize sn-glycerol 3-phosphate. Second, the mitochondrial outer membrane enzyme glycerol-3-phosphate acyltransferase esterifies an acyl-group to the sn-1 position of sn-glycerol 3-phosphate to form 1-acyl-sn-glycerol 3-phosphate (lysophosphatidic acid or LPA). Third, the enzyme 1-acyl-sn-glycerol-3-phosphate acyltransferase converts LPA into phosphatidic acid (PA or 1,2-diacyl-sn-glycerol 3-phosphate) by esterifying an acyl-group to the sn-2 position of the glycerol backbone. PA is then transferred to the inner mitochondrial membrane to continue cardiolipin synthesis. Fourth, magnesium-dependent phosphatidate cytidylyltransferase catalyzes the conversion of PA into CDP-diacylglycerol. Fifth, CDP-diacylglycerol--glycerol-3-phosphate 3-phosphatidyltransferase synthesizes phosphatidylglycerophosphate (PGP). Sixth, phosphatidylglycerophosphatase and protein-tyrosine phosphatase dephosphorylates PGP to form phosphatidylglycerol (PG). Last, cardiolipin synthase catalyzes the synthesis of cardiolipin by transferring a phosphatidyl group from a second CDP-diacylglycerol to PG. It requires a divalent metal cation cofactor. Newly synthesized cardiolipins undergo remodeling, a process carried out by the enzyme tafazzin. A mutated tafazzin gene disrupts this post-synthetic remodeling and causes Barth syndrome (BTHS), an X-linked human disease (PMID: 16973164). BTHS patients seem to lack acyl specificity and consequently, many potential cardiolipin species can exist (PMID: 16226238).

Proteins:
Phosphatidate cytidylyltransferase 2 (CDS2, O95674); Cardiolipin synthase (CRLS1, Q9UJA2); CDP-diacylglycerol--glycerol-3-phosphate 3-phosphatidyltransferase, mitochondrial (PGS1, Q32NB8); Glycerol-3-phosphate acyltransferase 1, mitochondrial (GPAM, Q9HCL2); Glycerol-3-phosphate dehydrogenase [NAD(+)], cytoplasmic (GPD1, P21695); Phosphatidylglycerophosphatase and protein-tyrosine phosphatase 1 (PTPMT1, Q8WUK0); 1-acyl-sn-glycerol-3-phosphate acyltransferase epsilon (AGPAT5, Q9NUQ2)

Metabolites:
CDP-DG(i-12:0/i-15:0); CDP-DG(i-17:0/i-21:0); CL(i-12:0/i-15:0/i-17:0/i-21:0); Coenzyme A; Cytidine monophosphate; Cytidine triphosphate; Dihydroxyacetone phosphate; Glycerol 3-phosphate; Hydrogen Ion; Isododecanoyl-CoA; Isopentadecanoyl-CoA; LPA(i-12:0/0:0); NAD; NADH; PA(i-12:0/i-15:0); PG(i-12:0/i-15:0); PGP(i-12:0/i-15:0); Phosphate; Pyrophosphate; Water

Reactions:
1. NADH + Dihydroxyacetone phosphate + Hydrogen Ion => NAD + Glycerol 3-phosphate; enzyme: Glycerol-3-phosphate dehydrogenase [NAD(+)], cytoplasmic (GPD1)
2. Isododecanoyl-CoA + Glycerol 3-phosphate => Coenzyme A + LPA(i-12:0/0:0); enzyme: Glycerol-3-phosphate acyltransferase 1, mitochondrial (GPAM)
3. LPA(i-12:0/0:0) + Isopentadecanoyl-CoA => Coenzyme A + PA(i-12:0/i-15:0); enzyme: 1-acyl-sn-glycerol-3-phosphate acyltransferase epsilon (AGPAT5)
4. Cytidine triphosphate + PA(i-12:0/i-15:0) => Pyrophosphate + CDP-DG(i-12:0/i-15:0); enzyme: Phosphatidate cytidylyltransferase 2 (CDS2); EC 2.7.7.41
5. Glycerol 3-phosphate + CDP-DG(i-12:0/i-15:0) => PGP(i-12:0/i-15:0) + Cytidine monophosphate; enzyme: CDP-diacylglycerol--glycerol-3-phosphate 3-phosphatidyltransferase, mitochondrial (PGS1); EC 2.7.8.5
6. PGP(i-12:0/i-15:0) + Water => PG(i-12:0/i-15:0) + Phosphate; enzyme: Phosphatidylglycerophosphatase and protein-tyrosine phosphatase 1 (PTPMT1)
7. PG(i-12:0/i-15:0) + CDP-DG(i-17:0/i-21:0) => Cytidine monophosphate + CL(i-12:0/i-15:0/i-17:0/i-21:0); enzyme: Cardiolipin synthase (CRLS1)

Linked pathways:
Glycolysis via Dihydroxyacetone phosphate

References:
PMID 16678169, PMID 21173190, PMID 22409430, PMID 18238778, PMID 16460752, PMID 24549054, PMID 7772607, PMID 14702039, PMID 17974005